EMBL GEMs Methylomonas koyamae JCM 16701: Pentose phosphate pathway
Organism: Methylomonas koyamae JCM 16701
11 reactions and 8 genes.
The model file names no subsystems; reactions are grouped by the subsystem or pathway that their identifiers have in BiGG, VMH, KEGG or MetaCyc, so a group may be only a fragment of its pathway.

reaction | equation | compartment | EC | gene rule | PMID
EDD: 6-phosphogluconate dehydratase | 6-Phospho-D-gluconate => 2-Dehydro-3-deoxy-D-gluconate 6-phosphate + H2O | cytosol | 4.2.1.12 | - | -
EDA: 2-dehydro-3-deoxy-phosphogluconate aldolase | 2-Dehydro-3-deoxy-D-gluconate 6-phosphate => Glyceraldehyde 3-phosphate + Pyruvate | cytosol | 4.1.2.55 | WP_054763279.1 | -
TALA: Transaldolase | Glyceraldehyde 3-phosphate + Sedoheptulose 7-phosphate <=> D-Erythrose 4-phosphate + D-Fructose 6-phosphate | cytosol | 2.2.1.2 | WP_054760171.1 | -
FBA3: Sedoheptulose 1,7-bisphosphate D-glyceraldehyde-3-phosphate-lyase | Sedoheptulose 1,7-bisphosphate <=> Dihydroxyacetone phosphate + D-Erythrose 4-phosphate | cytosol | 4.1.2.13 | WP_054760170.1 | -
TKT2: Transketolase | D-Erythrose 4-phosphate + D-Xylulose 5-phosphate <=> D-Fructose 6-phosphate + Glyceraldehyde 3-phosphate | cytosol | 2.2.1.1 | WP_054763807.1 | -
TKT1: Transketolase | Alpha-D-Ribose 5-phosphate + D-Xylulose 5-phosphate <=> Glyceraldehyde 3-phosphate + Sedoheptulose 7-phosphate | cytosol | 2.2.1.1 | WP_054763807.1 | -
PFK_3: Phosphofructokinase (s7p) | ATP + Sedoheptulose 7-phosphate => ADP + H+ + Sedoheptulose 1,7-bisphosphate | cytosol | 2.7.1.11 | - | -
G6PBDH: Beta-D-Glucose-6-phosphate NADP+ 1-oxoreductase | NADP+ + Beta D glucose 6 phosphate => 6-phospho-D-glucono-1,5-lactone + H+ + NADPH | cytosol | 1.1.1.49 | WP_054759303.1 | -
G6PDH2r: Glucose 6-phosphate dehydrogenase | D-Glucose 6-phosphate + NADP+ <=> 6-phospho-D-glucono-1,5-lactone + H+ + NADPH | cytosol | 1.1.1.49 | WP_054759303.1 | -
RPI: Ribose-5-phosphate isomerase | Alpha-D-Ribose 5-phosphate <=> D-Ribulose 5-phosphate | cytosol | 5.3.1.6 | WP_054759373.1 or WP_054761980.1 | -
RPE: Ribulose 5-phosphate 3-epimerase | D-Ribulose 5-phosphate <=> D-Xylulose 5-phosphate | cytosol | 5.1.3.1 | WP_054758591.1 | -